# Carbon metabolism - Onychostoma macrolepis
KEGG pathway omc01200
Organism: Onychostoma macrolepis (Eukaryotes > Animals > Fishes > Cypriniformes)
The steps and any description are KEGG's general ones. This genome's genes are matched to them by orthology.
Class: Pathway map

Carbon metabolism is the most basic aspect of life. This map presents an overall view of central carbon metabolism, where the number of carbons is shown for each compound denoted by a circle, excluding a cofactor (CoA, CoM, THF, or THMPT) that is replaced by an asterisk. The map contains carbon utilization pathways of glycolysis (map00010), pentose phosphate pathway (map00030), and citrate cycle (map00020), and six known carbon fixation pathways (map00710 and map00720) as well as some pathways of methane metabolism (map00680). The six carbon fixation pathways are: (1) reductive pentose phosphate cycle (Calvin cycle) in plants and cyanobacteria that perform oxygenic photosynthesis, (2) reductive citrate cycle in photosynthetic green sulfur bacteria and some chemolithoautotrophs, (3) 3-hydroxypropionate bi-cycle in photosynthetic green nonsulfur bacteria, two variants of 4-hydroxybutyrate pathways in Crenarchaeota called (4) hydroxypropionate-hydroxybutyrate cycle and (5) dicarboxylate-hydroxybutyrate cycle, and (6) reductive acetyl-CoA pathway in methanogenic bacteria.

## Pentose phosphate pathway (Pentose phosphate cycle) (module M00004, complete in this genome)
1) beta-D-Glucose 6-phosphate => D-Glucono-1,5-lactone 6-phosphate. beta-D-Glucose 6-phosphate + NADP+ <=> D-Glucono-1,5-lactone 6-phosphate + NADPH + H+ (R02736, EC 1.1.1.363, 1.1.1.49). Catalysed by glucose-6-phosphate 1-dehydrogenase: g6pd (131531986); hexose-6-phosphate dehydrogenase: h6pd (131542979). Alternatively: beta-D-Glucose 6-phosphate + NAD+ <=> D-Glucono-1,5-lactone 6-phosphate + NADH + H+ (R10907, EC 1.1.1.363). Catalysed by glucose-6-phosphate 1-dehydrogenase: g6pd.
2) D-Glucono-1,5-lactone 6-phosphate => 6-Phospho-D-gluconate. D-Glucono-1,5-lactone 6-phosphate + H2O <=> 6-Phospho-D-gluconate (R02035, EC 3.1.1.31). Catalysed by hexose-6-phosphate dehydrogenase: h6pd.
3) 6-Phospho-D-gluconate => D-Ribulose 5-phosphate. 6-Phospho-D-gluconate + NADP+ <=> D-Ribulose 5-phosphate + CO2 + NADPH + H+ (R01528, EC 1.1.1.44). Catalysed by 6-phosphogluconate dehydrogenase: pgd (131531750). Alternatively: 6-Phospho-D-gluconate + NAD+ <=> D-Ribulose 5-phosphate + CO2 + NADH + H+ (R10221, EC 1.1.1.343). Catalysed by 6-phosphogluconate dehydrogenase: pgd.
4) D-Ribulose 5-phosphate <=> D-Xylulose 5-phosphate (R01529, EC 5.1.3.1). Catalysed by ribulose-phosphate 3-epimerase: rpe (131547505).
5) From the product of step 3: D-Ribulose 5-phosphate <=> D-Ribose 5-phosphate. D-Ribose 5-phosphate <=> D-Ribulose 5-phosphate (R01056, EC 5.3.1.6). Catalysed by ribose 5-phosphate isomerase A: rpia (131551959).
6) D-Ribose 5-phosphate + D-Xylulose 5-phosphate <=> Sedoheptulose 7-phosphate + D-Glyceraldehyde 3-phosphate. Sedoheptulose 7-phosphate + D-Glyceraldehyde 3-phosphate <=> D-Ribose 5-phosphate + D-Xylulose 5-phosphate (R01641, EC 2.2.1.1). Catalysed by transketolase: tktb (131531868), tkta (131549943).
7) Sedoheptulose 7-phosphate + D-Glyceraldehyde 3-phosphate <=> D-Erythrose 4-phosphate + D-Fructose 6-phosphate (R08575, EC 2.2.1.2). Catalysed by transaldolase: taldo1 (131524911).
8) D-Erythrose 4-phosphate + D-Xylulose 5-phosphate <=> D-Fructose 6-phosphate + D-Glyceraldehyde 3-phosphate. D-Fructose 6-phosphate + D-Glyceraldehyde 3-phosphate <=> D-Erythrose 4-phosphate + D-Xylulose 5-phosphate (R01067, EC 2.2.1.1). Catalysed by transketolase: tktb, tkta.
9) D-Fructose 6-phosphate <=> alpha-D-Glucose 6-phosphate. alpha-D-Glucose 6-phosphate <=> D-Fructose 6-phosphate (R13199, EC 5.3.1.9). Catalysed by glucose-6-phosphate isomerase: gpib (131524940), gpia (131534308).
10) alpha-D-Glucose 6-phosphate <=> beta-D-Glucose 6-phosphate (R02739, EC 5.3.1.9). Catalysed by glucose-6-phosphate isomerase: gpib, gpia.

## Glycolysis (Embden-Meyerhof pathway), glucose => pyruvate (module M00001, complete in this genome)
1) alpha-D-Glucose => alpha-D-Glucose 6-phosphate. ATP + alpha-D-Glucose <=> ADP + alpha-D-Glucose 6-phosphate (R01786, EC 2.7.1.1). Catalysed by hexokinase: hk2 (131540510), hkdc1 (131552290), hk1 (131552291). Alternatively: alpha-D-Glucose + ADP <=> alpha-D-Glucose 6-phosphate + AMP (R09085, EC 2.7.1.147). Catalysed by ADP-dependent glucokinase: adpgk2 (131523372), adpgk (131533909).
2) alpha-D-Glucose 6-phosphate <=> D-Fructose 6-phosphate. Reaction R13199 (gpib, gpia), as in step 9 of module M00004.
3) D-Fructose 6-phosphate => D-Fructose 1,6-bisphosphate. ATP + D-Fructose 6-phosphate <=> ADP + D-Fructose 1,6-bisphosphate (R00756, EC 2.7.1.11). Catalysed by 6-phosphofructokinase 1: pfkpb (131520944), pfkma (131531743), pfkpa (131533038), pfkmb (131542223), pfkla (131546942), pfklb (131549145).
4) D-Fructose 1,6-bisphosphate <=> Glycerone phosphate + D-Glyceraldehyde 3-phosphate (R01068, EC 4.1.2.13). Catalysed by fructose-bisphosphate aldolase, class I: aldocb (131528594), aldoaa (131537485), aldoab (131551155), aldob (131553368), aldoca (131554426).
5) Glycerone phosphate <=> D-Glyceraldehyde 3-phosphate. D-Glyceraldehyde 3-phosphate <=> Glycerone phosphate (R01015, EC 5.3.1.1). Catalysed by triosephosphate isomerase (TIM): tpi1b (131521392), tpi1a (131525390).
6) D-Glyceraldehyde 3-phosphate <=> 3-Phospho-D-glyceroyl phosphate. D-Glyceraldehyde 3-phosphate + Orthophosphate + NAD+ <=> 3-Phospho-D-glyceroyl phosphate + NADH + H+ (R01061, EC 1.2.1.12). Catalysed by glyceraldehyde 3-phosphate dehydrogenase (phosphorylating): gapdh (131521755).
7) 3-Phospho-D-glyceroyl phosphate <=> 3-Phospho-D-glycerate. ATP + 3-Phospho-D-glycerate <=> ADP + 3-Phospho-D-glyceroyl phosphate (R01512, EC 2.7.2.3). Catalysed by phosphoglycerate kinase: pgk1 (131529365).
8) 3-Phospho-D-glycerate <=> 2-Phospho-D-glycerate. 2-Phospho-D-glycerate <=> 3-Phospho-D-glycerate (R01518, EC 5.4.2.11). Catalysed by 2,3-bisphosphoglycerate-dependent phosphoglycerate mutase: pgam2 (131529260), pgam1b (131541253), pgam1a (131552471).
9) 2-Phospho-D-glycerate <=> Phosphoenolpyruvate. 2-Phospho-D-glycerate <=> Phosphoenolpyruvate + H2O (R00658, EC 4.2.1.11). Catalysed by enolase 1/2/3: eno2 (131525389), eno1a (131531995), eno3 (131532460), eno1b (131542123); enolase 4: eno4 (131523223).
10) Phosphoenolpyruvate => Pyruvate. ATP + Pyruvate <=> ADP + Phosphoenolpyruvate (R00200, EC 2.7.1.40). Catalysed by pyruvate kinase: pklr (131521330), pkma (131524713), pkmb (131534528).

## Citrate cycle (TCA cycle, Krebs cycle) (module M00009, complete in this genome)
1) Acetyl-CoA + Oxaloacetate <=> Citrate. Citrate + CoA <=> Acetyl-CoA + H2O + Oxaloacetate (R00351, EC 2.3.3.1). Catalysed by citrate synthase: cs (131531802).
2) Citrate => Isocitrate. Citrate <=> cis-Aconitate + H2O (R01325, EC 4.2.1.3). Catalysed by aconitate hydratase: aco1 (131544478), aco2 (131551424). Then: Isocitrate <=> cis-Aconitate + H2O (R01900, EC 4.2.1.3). Catalysed by aconitate hydratase: aco1, aco2. Alternatively: Citrate <=> Isocitrate (R01324, EC 4.2.1.3). Catalysed by aconitate hydratase: aco1, aco2.
3) Isocitrate => 2-Oxoglutarate. Isocitrate + NADP+ <=> Oxalosuccinate + NADPH + H+ (R01899, EC 1.1.1.42). Catalysed by isocitrate dehydrogenase: idh2 (131524380), idh1 (131547512). Then: Oxalosuccinate <=> 2-Oxoglutarate + CO2 (R00268, EC 1.1.1.42). Catalysed by isocitrate dehydrogenase: idh2, idh1. Alternatively: Isocitrate + NADP+ <=> 2-Oxoglutarate + CO2 + NADPH + H+ (R00267, EC 1.1.1.42). Catalysed by isocitrate dehydrogenase: idh2, idh1. Alternatively: Isocitrate + NAD+ <=> 2-Oxoglutarate + CO2 + NADH + H+ (R00709, EC 1.1.1.41). Catalysed by isocitrate dehydrogenase (NAD+): idh3b (131529089), 131531639, idh3g (131532593), idh3a (131534222).
4) 2-Oxoglutarate + Enzyme N6-(lipoyl)lysine => [Dihydrolipoyllysine-residue succinyltransferase] S-succinyldihydrolipoyllysine. 2-Oxoglutarate + Thiamin diphosphate <=> 3-Carboxy-1-hydroxypropyl-ThPP + CO2 (R00621, EC 1.2.4.2). Catalysed by 2-oxoglutarate dehydrogenase E1 component: ogdha (131545367), ogdhb (131548019), ogdhl (131552330). Then: 3-Carboxy-1-hydroxypropyl-ThPP + Enzyme N6-(lipoyl)lysine <=> [Dihydrolipoyllysine-residue succinyltransferase] S-succinyldihydrolipoyllysine + Thiamin diphosphate (R03316, EC 1.2.4.2). Catalysed by 2-oxoglutarate dehydrogenase E1 component: ogdha, ogdhb, ogdhl. Alternatively: 2-Oxoglutarate + Enzyme N6-(lipoyl)lysine <=> [Dihydrolipoyllysine-residue succinyltransferase] S-succinyldihydrolipoyllysine + CO2 (R01700, EC 1.2.4.2). Catalysed by 2-oxoglutarate dehydrogenase E1 component: ogdha, ogdhb, ogdhl.
5) [Dihydrolipoyllysine-residue succinyltransferase] S-succinyldihydrolipoyllysine => Succinyl-CoA + Enzyme N6-(dihydrolipoyl)lysine. Succinyl-CoA + Enzyme N6-(dihydrolipoyl)lysine <=> CoA + [Dihydrolipoyllysine-residue succinyltransferase] S-succinyldihydrolipoyllysine (R02570, EC 2.3.1.61). Catalysed by 2-oxoglutarate dehydrogenase E2 component (dihydrolipoamide succinyltransferase): dlst (131522908).
6) Enzyme N6-(dihydrolipoyl)lysine => Enzyme N6-(lipoyl)lysine. Enzyme N6-(dihydrolipoyl)lysine + NAD+ <=> Enzyme N6-(lipoyl)lysine + NADH + H+ (R07618, EC 1.8.1.4). Catalysed by dihydrolipoyl dehydrogenase: dldh (131534905).
7) Succinyl-CoA <=> Succinate. GTP + Succinate + CoA <=> GDP + Orthophosphate + Succinyl-CoA (R00432, EC 6.2.1.4). Catalysed by succinyl-CoA synthetase alpha subunit: suclg1 (131545394); succinyl-CoA synthetase beta subunit: sucla2 (131542262), suclg2 (131549085). Alternatively: ITP + Succinate + CoA <=> IDP + Orthophosphate + Succinyl-CoA (R00727, EC 6.2.1.4). Catalysed by succinyl-CoA synthetase alpha subunit: suclg1; succinyl-CoA synthetase beta subunit: sucla2, suclg2.
8) Succinate <=> Fumarate. Quinone + Succinate <=> Hydroquinone + Fumarate (R02164, EC 1.3.5.1). Catalysed by succinate dehydrogenase (ubiquinone) flavoprotein subunit: sdha (131526312); succinate dehydrogenase (ubiquinone) iron-sulfur subunit: sdhb (131530514), 131532398; succinate dehydrogenase (ubiquinone) cytochrome b560 subunit: sdhc (131553217); succinate dehydrogenase (ubiquinone) membrane anchor subunit: sdhdb (131520713), sdhda (131541119).
9) Fumarate <=> (S)-Malate. (S)-Malate <=> Fumarate + H2O (R01082, EC 4.2.1.2). Catalysed by fumarate hydratase, class II: fh (131551556).
10) (S)-Malate <=> Oxaloacetate. (S)-Malate + NAD+ <=> Oxaloacetate + NADH + H+ (R00342, EC 1.1.1.37). Catalysed by malate dehydrogenase: mdh1ab (131522771), mdh1aa (131548512); malate dehydrogenase: mdh2 (131548215).

## Glycine cleavage system (module M00621, complete in this genome)
1) Glycine + Lipoylprotein <=> [Protein]-S8-aminomethyldihydrolipoyllysine + CO2 (R03425, EC 1.4.4.2). Catalysed by glycine cleavage system P protein (glycine dehydrogenase): gldc (131540732).
2) [Protein]-S8-aminomethyldihydrolipoyllysine + Tetrahydrofolate <=> Dihydrolipoylprotein + 5,10-Methylenetetrahydrofolate + Ammonia (R04125, EC 2.1.2.10). Catalysed by glycine cleavage system T protein (aminomethyltransferase): amt (131545406).
3) Dihydrolipoylprotein => Lipoylprotein. Dihydrolipoylprotein + NAD+ <=> Lipoylprotein + NADH + H+ (R03815, EC 1.8.1.4). Catalysed by dihydrolipoyl dehydrogenase: dldh.
4) From the substrate of step 2: Glycine + Tetrahydrofolate => Ammonia + 5,10-Methylenetetrahydrofolate. Glycine + Tetrahydrofolate + NAD+ <=> 5,10-Methylenetetrahydrofolate + Ammonia + CO2 + NADH + H+ (R01221, EC 1.4.1.27). Catalysed by glycine cleavage system P protein (glycine dehydrogenase): gldc; dihydrolipoyl dehydrogenase: dldh; glycine cleavage system T protein (aminomethyltransferase): amt; glycine cleavage system H protein: gcsha (131524643), gcshb (131544518).

## Serine biosynthesis, glycerate-3P => serine (module M00020, complete in this genome)
1) 3-Phospho-D-glycerate => 3-Phosphonooxypyruvate. 3-Phospho-D-glycerate + NAD+ <=> 3-Phosphonooxypyruvate + NADH + H+ (R01513, EC 1.1.1.95). Catalysed by D-3-phosphoglycerate dehydrogenase / 2-oxoglutarate reductase: phgdh (131547453).
2) 3-Phosphonooxypyruvate => O-Phospho-L-serine. O-Phospho-L-serine + 2-Oxoglutarate <=> 3-Phosphonooxypyruvate + L-Glutamate (R04173, EC 2.6.1.52). Catalysed by phosphoserine aminotransferase: psat1 (131541721).
3) O-Phospho-L-serine => L-Serine. O-Phospho-L-serine + H2O <=> L-Serine + Orthophosphate (R00582, EC 3.1.3.3). Catalysed by phosphoserine phosphatase: psph (131520401).

## Propanoyl-CoA metabolism, propanoyl-CoA => succinyl-CoA (module M00741, complete in this genome)
1) Propanoyl-CoA => (S)-Methylmalonyl-CoA. ATP + Propanoyl-CoA + HCO3- <=> ADP + Orthophosphate + (S)-Methylmalonyl-CoA (R01859, EC 6.4.1.3). Catalysed by propionyl-CoA carboxylase alpha subunit: pcca (131538083); propionyl-CoA carboxylase beta subunit: pccb (131520911).
2) (S)-Methylmalonyl-CoA => (R)-Methylmalonyl-CoA. (R)-Methylmalonyl-CoA <=> (S)-Methylmalonyl-CoA (R02765, EC 5.1.99.1). Catalysed by methylmalonyl-CoA/ethylmalonyl-CoA epimerase: mcee (131543429).
3) (R)-Methylmalonyl-CoA <=> Succinyl-CoA (R00833, EC 5.4.99.2). Catalysed by methylmalonyl-CoA mutase: mmut (131527394).

## Reductive pentose phosphate cycle (Calvin cycle) (module M00165, partly present)
1) CO2 + D-Ribulose 1,5-bisphosphate => 3-Phospho-D-glycerate. Reaction R00024. No gene is listed for this step.
2) 3-Phospho-D-glycerate <=> 3-Phospho-D-glyceroyl phosphate. Reaction R01512 (pgk1), as in step 7 of module M00001.
3) 3-Phospho-D-glyceroyl phosphate <=> D-Glyceraldehyde 3-phosphate. Reaction R01061 (gapdh), as in step 6 of module M00001.
4) D-Glyceraldehyde 3-phosphate <=> Glycerone phosphate. Reaction R01015 (tpi1b, tpi1a), as in step 5 of module M00001.
5) D-Glyceraldehyde 3-phosphate + Glycerone phosphate <=> D-Fructose 1,6-bisphosphate. Reaction R01068 (aldocb, aldoaa, aldoab, aldob, aldoca), as in step 4 of module M00001.
6) D-Fructose 1,6-bisphosphate => D-Fructose 6-phosphate. D-Fructose 1,6-bisphosphate + H2O <=> D-Fructose 6-phosphate + Orthophosphate (R00762, EC 3.1.3.11). Catalysed by fructose-1,6-bisphosphatase I: fbp2 (131540607), fbp1a (131540609), fbp1b (131540911).
7) D-Fructose 6-phosphate + D-Glyceraldehyde 3-phosphate <=> D-Erythrose 4-phosphate + D-Xylulose 5-phosphate. Reaction R01067 (tktb, tkta), as in step 8 of module M00004.
8) D-Erythrose 4-phosphate + Glycerone phosphate => Sedoheptulose 1,7-bisphosphate. Sedoheptulose 1,7-bisphosphate <=> Glycerone phosphate + D-Erythrose 4-phosphate (R01829, EC 4.1.2.13). Catalysed by fructose-bisphosphate aldolase, class I: aldocb, aldoaa, aldoab, aldob, aldoca.
9) From the product of step 7: D-Erythrose 4-phosphate + D-Fructose 6-phosphate <=> Sedoheptulose 7-phosphate + D-Glyceraldehyde 3-phosphate. Reaction R08575 (taldo1), as in step 7 of module M00004.
10) From the product of step 8: Sedoheptulose 1,7-bisphosphate => Sedoheptulose 7-phosphate. Reaction R01845. No gene is listed for this step.
11) Sedoheptulose 7-phosphate + D-Glyceraldehyde 3-phosphate <=> D-Ribose 5-phosphate + D-Xylulose 5-phosphate. Reaction R01641 (tktb, tkta), as in step 6 of module M00004.
12) D-Ribose 5-phosphate <=> D-Ribulose 5-phosphate. Reaction R01056 (rpia), as in step 5 of module M00004.
13) From the product of step 11: D-Xylulose 5-phosphate <=> D-Ribulose 5-phosphate. Reaction R01529 (rpe), as in step 4 of module M00004.
14) D-Ribulose 5-phosphate => D-Ribulose 1,5-bisphosphate. Reaction R01523. No gene is listed for this step.

## Photorespiration (module M00532, partly present)
1) D-Ribulose 1,5-bisphosphate => 2-Phosphoglycolate + 3-Phospho-D-glycerate. Reaction R03140. No gene is listed for this step.
2) 2-Phosphoglycolate => Glycolate. 2-Phosphoglycolate + H2O <=> Glycolate + Orthophosphate (R01334, EC 3.1.3.18). Catalysed by phosphoglycolate phosphatase: pgp (131550509).
3) Glycolate + Oxygen <=> Glyoxylate + Hydrogen peroxide (R00475, EC 1.1.3.15). Catalysed by (S)-2-hydroxy-acid oxidase: hao1 (131523509), hao2 (131546786).
4) Hydrogen peroxide => Oxygen. 2 Hydrogen peroxide <=> Oxygen + 2 H2O (R00009, EC 1.11.1.6). Catalysed by catalase: cat (131534071).
5) From the product of step 3: Glyoxylate + L-Glutamate => 2-Oxoglutarate + Glycine. Glycine + 2-Oxoglutarate <=> Glyoxylate + L-Glutamate (R00372, EC 2.6.1.44). Catalysed by alanine-glyoxylate transaminase / (R)-3-amino-2-methylpropionate-pyruvate transaminase: agxt2 (131528318); alanine-glyoxylate transaminase / serine-glyoxylate transaminase / serine-pyruvate transaminase: agxtb (131532526), agxta (131542756).
- Alternative to step 5: Glyoxylate => Glycine. L-Alanine + Glyoxylate <=> Pyruvate + Glycine (R00369, EC 2.6.1.44). Catalysed by alanine-glyoxylate transaminase / (R)-3-amino-2-methylpropionate-pyruvate transaminase: agxt2; alanine-glyoxylate transaminase / serine-glyoxylate transaminase / serine-pyruvate transaminase: agxtb, agxta.
6) Glycine => L-Serine. 5,10-Methylenetetrahydrofolate + Glycine + H2O <=> Tetrahydrofolate + L-Serine (R00945, EC 2.1.2.1). Catalysed by glycine hydroxymethyltransferase: shmt1 (131536424), shmt2 (131542619).
7) L-Serine + Glyoxylate <=> Hydroxypyruvate + Glycine (R00588, EC 2.6.1.45). Catalysed by alanine-glyoxylate transaminase / serine-glyoxylate transaminase / serine-pyruvate transaminase: agxtb, agxta.
8) Hydroxypyruvate => D-Glycerate. Reaction R01388 or R01392. No gene is listed for this step.
9) D-Glycerate => 3-Phospho-D-glycerate. Reaction R01514. No gene is listed for this step.
10) From the product of step 7: Glycine => Ammonia. Reaction R01221 (gldc, dldh, amt, gcsha, gcshb), as in step 4 of module M00621.

## Malonate semialdehyde pathway, propanoyl-CoA => acetyl-CoA (module M00013, partly present)
1) Propanoyl-CoA => Propenoyl-CoA. Electron-transferring flavoprotein + Propanoyl-CoA <=> Reduced electron-transferring flavoprotein + Propenoyl-CoA (R04432, EC 1.3.8.1). Catalysed by butyryl-CoA dehydrogenase: acads (131548089). Alternatively: Propanoyl-CoA + Oxygen <=> Propenoyl-CoA + Hydrogen peroxide (R12356, EC 1.3.3.6). Catalysed by acyl-CoA oxidase: acox1 (131541891), acox3 (131544612).
2) Propenoyl-CoA => 3-Hydroxypropionyl-CoA. 3-Hydroxypropionyl-CoA <=> Propenoyl-CoA + H2O (R03045, EC 4.2.1.17). Catalysed by enoyl-CoA hydratase: echs1 (131552320).
3) 3-Hydroxypropionyl-CoA => 3-Hydroxypropanoate. 3-Hydroxypropanoate + CoA <=> 3-Hydroxypropionyl-CoA + H2O (R03158, EC 3.1.2.4). Catalysed by 3-hydroxyisobutyryl-CoA hydrolase: hibch (131547250).
4) 3-Hydroxypropanoate => 3-Oxopropanoate. Reaction R01608. No gene is listed for this step.
5) 3-Oxopropanoate => Acetyl-CoA. 3-Oxopropanoate + CoA + NAD+ <=> Acetyl-CoA + CO2 + NADH + H+ (R00705, EC 1.2.1.18, 1.2.1.27). Catalysed by malonate-semialdehyde dehydrogenase (acetylating) / methylmalonate-semialdehyde dehydrogenase: aldh6a1 (131523769). Alternatively: 3-Oxopropanoate + CoA + NADP+ <=> Acetyl-CoA + CO2 + NADPH + H+ (R00706, EC 1.2.1.18). Catalysed by malonate-semialdehyde dehydrogenase (acetylating) / methylmalonate-semialdehyde dehydrogenase: aldh6a1.

## C4-dicarboxylic acid cycle, NAD - malic enzyme type (module M00171, partly present)
1) Phosphoenolpyruvate => Oxaloacetate. Reaction R00345. No gene is listed for this step.
2) Oxaloacetate <=> L-Aspartate. L-Aspartate + 2-Oxoglutarate <=> Oxaloacetate + L-Glutamate (R00355, EC 2.6.1.1). Catalysed by aspartate aminotransferase, cytoplasmic: got1l1 (131546349), got1 (131552672); aspartate aminotransferase, mitochondrial: got2a (131524887), got2b (131544357).
3) L-Aspartate <=> Oxaloacetate. Reaction R00355 (got1l1, got1, got2a, got2b), as in step 2 of module M00171.
4) Oxaloacetate <=> (S)-Malate. Reaction R00342 (mdh1ab, mdh1aa, mdh2), as in step 10 of module M00009.
5) (S)-Malate <=> Pyruvate. (S)-Malate + NAD+ <=> Pyruvate + CO2 + NADH + H+ (R00214, EC 1.1.1.38). Catalysed by malate dehydrogenase (oxaloacetate-decarboxylating): me2 (131541434).
6) Pyruvate <=> L-Alanine. L-Alanine + 2-Oxoglutarate <=> Pyruvate + L-Glutamate (R00258, EC 2.6.1.2). Catalysed by alanine transaminase: 131522871, 131522883, gptl (131526535), gpt2 (131543736), si:ch211-217a12.1 (131550547), gpt (131553665).
7) L-Alanine <=> Pyruvate. Reaction R00258 (131522871, 131522883, gptl, gpt2, si:ch211-217a12.1, gpt), as in step 6 of module M00171.
8) Pyruvate => Phosphoenolpyruvate. Reaction R00206. No gene is listed for this step.

## Further reactions
- Crotonoyl-CoA <=> (S)-3-Hydroxybutanoyl-CoA. (S)-3-Hydroxybutanoyl-CoA <=> Crotonoyl-CoA + H2O (R03026, EC 4.2.1.17). Catalysed by enoyl-CoA hydratase: echs1.
- Acetoacetyl-CoA <=> Acetyl-CoA. 2 Acetyl-CoA <=> CoA + Acetoacetyl-CoA (R00238, EC 2.3.1.9). Catalysed by acetyl-CoA C-acetyltransferase: acat2 (131527123), acat1 (131548441).
- (2S)-Ethylmalonyl-CoA <=> (2R)-Ethylmalonyl-CoA (R09979, EC 5.1.99.1). Catalysed by methylmalonyl-CoA/ethylmalonyl-CoA epimerase: mcee.
- Pyruvate => Oxaloacetate. ATP + Pyruvate + HCO3- <=> ADP + Orthophosphate + Oxaloacetate (R00344, EC 6.4.1.1). Catalysed by pyruvate carboxylase: pcxa (131528283), pcxb (131543730).
- D-Glycerate => 2-Phospho-D-glycerate. D-Glycerate + ATP <=> 2-Phospho-D-glycerate + ADP (R08572, EC 2.7.1.165). Catalysed by glycerate 2-kinase: glyctk (131542838).
- Acetate => Acetyl-CoA. ATP + Acetate + CoA <=> AMP + Diphosphate + Acetyl-CoA (R00235, EC 6.2.1.1). Catalysed by acetyl-CoA synthetase: acss1 (131523704), acss2l (131526218), acss2 (131532063).
- Glycerone => Glycerone phosphate. ATP + Glycerone <=> ADP + Glycerone phosphate (R01011, EC 2.7.1.29). Catalysed by triose/dihydroxyacetone kinase / FAD-AMP lyase (cyclizing): tkfc (131544160).
- (S)-Malate <=> Pyruvate + CO2. (S)-Malate + NADP+ <=> Pyruvate + CO2 + NADPH + H+ (R00216, EC 1.1.1.40). Catalysed by malate dehydrogenase (oxaloacetate-decarboxylating)(NADP+): me1 (131522226), me3 (131547267).
- D-Ribose 5-phosphate <=> 5-Phospho-alpha-D-ribose 1-diphosphate. ATP + D-Ribose 5-phosphate <=> AMP + 5-Phospho-alpha-D-ribose 1-diphosphate (R01049, EC 2.7.6.1). Catalysed by ribose-phosphate pyrophosphokinase: prps1a (131540952), prps1b (131553197).
- 2-Oxoglutarate <=> L-Glutamate. L-Glutamate + NADP+ + H2O <=> 2-Oxoglutarate + Ammonia + NADPH + H+ (R00248, EC 1.4.1.3). Catalysed by glutamate dehydrogenase (NAD(P)+): glud1b (131551017), glud1a (131551830).
- Pyruvate => Acetyl-CoA. Pyruvate + CoA + NAD+ <=> Acetyl-CoA + CO2 + NADH + H+ (R00209, EC 1.2.1.104). Catalysed by pyruvate dehydrogenase E1 component subunit alpha: pdha1b (131533110), pdha1a (131541250); pyruvate dehydrogenase E1 component subunit beta: pdhb (131531446); dihydrolipoyl dehydrogenase: dldh; pyruvate dehydrogenase E2 component (dihydrolipoyllysine-residue acetyltransferase): dlat (131528758).
- Butanoyl-CoA => Crotonoyl-CoA. Butanoyl-CoA + FAD <=> FADH2 + Crotonoyl-CoA (R01175, EC 1.3.3.6, 1.3.8.1). Catalysed by acyl-CoA oxidase: acox1, acox3; butyryl-CoA dehydrogenase: acads.
- 2-Oxoglutarate => Succinyl-CoA. 2-Oxoglutarate + CoA + NAD+ <=> Succinyl-CoA + CO2 + NADH + H+ (R08549, EC 1.2.1.105). Catalysed by 2-oxoglutarate dehydrogenase E1 component: ogdha, ogdhb, ogdhl; dihydrolipoyl dehydrogenase: dldh; 2-oxoglutarate dehydrogenase E2 component (dihydrolipoamide succinyltransferase): dlst.
- alpha-D-Glucose 6-phosphate <=> beta-D-Fructose 6-phosphate (R02740, EC 5.3.1.9). Catalysed by glucose-6-phosphate isomerase: gpib, gpia.
- L-Serine => Ammonia + Pyruvate. L-Serine <=> Pyruvate + Ammonia (R00220, EC 4.3.1.17, 4.3.1.19). Catalysed by threonine dehydratase: 131551791; L-serine/L-threonine ammonia-lyase: sdsl (131522960).
- Ammonia => Carbamoyl phosphate. 2 ATP + Ammonia + CO2 + H2O <=> 2 ADP + Orthophosphate + Carbamoyl phosphate (R00149, EC 6.3.4.16). Catalysed by carbamoyl-phosphate synthase (ammonia): cps1 (131547203).
- Formaldehyde => Formate. S-Formylglutathione + H2O <=> Formate + Glutathione (R00527, EC 3.1.2.12). Catalysed by S-formylglutathione hydrolase: esd (131546448).
- Formaldehyde => Formate. S-(Hydroxymethyl)glutathione + NAD+ <=> S-Formylglutathione + NADH + H+ (R06983, EC 1.1.1.284). Catalysed by S-(hydroxymethyl)glutathione dehydrogenase / alcohol dehydrogenase: adh8a (131551802), 131551803, zgc:77938 (131553172), adh5l (131553173), adh5 (131553447).
- D-Glucono-1,5-lactone => D-Gluconic acid. D-Glucono-1,5-lactone + H2O <=> D-Gluconic acid (R01519, EC 3.1.1.17). Catalysed by gluconolactonase: rgn (131542425).

## Modules complete in this genome
- Serine biosynthesis, glycerate-3P => serine (M00020)
- Citrate cycle, first carbon oxidation, oxaloacetate => 2-oxoglutarate (M00010)
- Citrate cycle, second carbon oxidation, 2-oxoglutarate => oxaloacetate (M00011)
- Glycolysis, core module involving three-carbon compounds (M00002)
- Pentose phosphate pathway (Pentose phosphate cycle) (M00004)
- PRPP biosynthesis, ribose-5P => PRPP (M00005)
- Pentose phosphate pathway, oxidative phase, glucose-6P => ribulose-5P (M00006)
- Glycolysis (Embden-Meyerhof pathway), glucose => pyruvate (M00001)
- Pentose phosphate pathway, non-oxidative phase, fructose-6P => ribose-5P (M00007)
- Citrate cycle (TCA cycle, Krebs cycle) (M00009)
- Propanoyl-CoA metabolism, propanoyl-CoA => succinyl-CoA (M00741)
- Glycine cleavage system (M00621)
- Pyruvate oxidation, pyruvate => acetyl-CoA (M00307)
